One subsystem of AGORA2 Paenibacillus sp ICGEB2008, a genome-scale metabolic model of Paenibacillus sp ICGEB2008, version 2.01: 13 reactions and 16 genes.
Reactions are grouped by the subsystem they have in other AGORA2 strains.

1. 3,4-Dihydroxy-2-butanone-4-phosphate synthase, EC 4.1.99.12
   D-ribulose 5-phosphate(2-) -> 3,4-dihydroxy-2-butanone 4-phosphate + Formate + H+  (cytoplasm)
   Genes: (Paenibacillus_sp_ICGEB2008__.RAST.CDS.74 or Paenibacillus_sp_ICGEB2008__.RAST.CDS.3291 or Paenibacillus_sp_ICGEB2008__.RAST.CDS.2340) and Paenibacillus_sp_ICGEB2008__.RAST.CDS.3291

2. riboflavin synthase, EC 2.5.1.9
   4-(1-D-Ribitylamino)-5-aminouracil + 3,4-dihydroxy-2-butanone 4-phosphate -> 6,7-Dimethyl-8-(1-D-ribityl)lumazine + 2 H2O + phosphate  (cytoplasm)
   Genes: Paenibacillus_sp_ICGEB2008__.RAST.CDS.3292

3. riboflavin synthase, EC 2.5.1.9
   2 6,7-Dimethyl-8-(1-D-ribityl)lumazine -> 4-(1-D-Ribitylamino)-5-aminouracil + Riboflavin  (cytoplasm)
   Genes: Paenibacillus_sp_ICGEB2008__.RAST.CDS.3290

4. Riboflavin Kinase, EC 2.7.1.26
   ATP + Riboflavin -> ADP + FMN + H+  (cytoplasm)
   Genes: Paenibacillus_sp_ICGEB2008__.RAST.CDS.4103 and Paenibacillus_sp_ICGEB2008__.RAST.CDS.4103

5. FMN Adenylyltransferase, EC 2.7.7.2
   ATP + FMN + H+ -> FAD + Diphosphate  (cytoplasm)
   Genes: Paenibacillus_sp_ICGEB2008__.RAST.CDS.4103 and Paenibacillus_sp_ICGEB2008__.RAST.CDS.4103

6. FMN reductase, EC 1.5.1.29
   FMN + H+ + NADH -> Reduced FMN + NAD+  (cytoplasm)
   Genes: Paenibacillus_sp_ICGEB2008__.RAST.CDS.4818 or Paenibacillus_sp_ICGEB2008__.RAST.CDS.4819

7. Ferroxidase, EC 1.16.3.1
   4 Fe2+ + 4 H+ + O2 -> 4 Fe3+ + 2 H2O  (cytoplasm)
   Genes: Paenibacillus_sp_ICGEB2008__.RAST.CDS.629 or Paenibacillus_sp_ICGEB2008__.RAST.CDS.5219

8. GTP cyclohydrolase II, EC 3.5.4.25
   GTP + 3 H2O -> 2,5-Diamino-6-hydroxy-4-(5-phosphoribosylamino)-pyrimidine + Formate + 2 H+ + Diphosphate  (cytoplasm)
   Genes: Paenibacillus_sp_ICGEB2008__.RAST.CDS.74 or Paenibacillus_sp_ICGEB2008__.RAST.CDS.3291 or Paenibacillus_sp_ICGEB2008__.RAST.CDS.2340

9. diaminohydroxyphosphoribosylaminopyrimidine deaminase, EC 3.5.4.26
   2,5-Diamino-6-hydroxy-4-(5-phosphoribosylamino)-pyrimidine + H2O + H+ -> 5-Amino-6-(5-phosphoribosylamino)uracil + Ammonium  (cytoplasm)
   Genes: Paenibacillus_sp_ICGEB2008__.RAST.CDS.73 and Paenibacillus_sp_ICGEB2008__.RAST.CDS.73

10. 5-amino-6-(5-phosphoribosylamino)uracil reductase, EC 1.1.1.193
   5-Amino-6-(5-phosphoribosylamino)uracil + H+ + NADPH -> 5-Amino-6-(5-phosphoribitylamino)uracil + NADP+  (cytoplasm)
   Genes: Paenibacillus_sp_ICGEB2008__.RAST.CDS.73

11. pyrimidine phosphatase, EC 3.1.3.-
   5-Amino-6-(5-phosphoribitylamino)uracil + H2O -> 4-(1-D-Ribitylamino)-5-aminouracil + phosphate  (cytoplasm)

12. GTP diphosphokinase, EC 2.7.6.5
   ATP + GTP -> AMP + Guanosine 3-diphosphate 5-triphosphate + H+  (cytoplasm)
   Genes: Paenibacillus_sp_ICGEB2008__.RAST.CDS.3733 or Paenibacillus_sp_ICGEB2008__.RAST.CDS.441 or Paenibacillus_sp_ICGEB2008__.RAST.CDS.2889 or Paenibacillus_sp_ICGEB2008__.RAST.CDS.4254

13. 5-Nucleotidase (dTMP), EC 3.1.3.35, 3.1.3.5, 3.1.3.89
   H2O + NMN -> phosphate + N-Ribosylnicotinamide  (cytoplasm)
   Genes: Paenibacillus_sp_ICGEB2008__.RAST.CDS.1401

Subsystem: Vitamin B2 metabolism